Purine and Pyrimidine Biosynthesis in an organism or community that the file does not name
Subsystem of iAF1260_fromGAMS (auz107/DS_Lab), a genome-scale metabolic model of an organism or community that the file does not name. It holds 23 reactions.
The model file names no subsystems; reactions are grouped by the subsystem or pathway that their identifiers have in BiGG, VMH, KEGG or MetaCyc, so a group may be only a fragment of its pathway.

- (S)-2-[5-Amino-1-(5-phospho-D-ribosyl)imidazole-4-carboxamido]succinate [cytosol] ⇌ Fumarate [periplasm] + 5-Amino-1-(5-Phospho-D-ribosyl)imidazole-4-carboxamide [cytosol]. adenylosuccinate lyase (EC 4.3.2.2), no gene assigned.
- 5-Amino-1-(5-Phospho-D-ribosyl)imidazole-4-carboxamide + 10-Formyltetrahydrofolate ⇌ 5,6,7,8-Tetrahydrofolate + 5-Formamido-1-(5-phospho-D-ribosyl)imidazole-4-carboxamide in the cytosol. phosphoribosylaminoimidazolecarboxamide formyltransferase (EC 2.1.2.3), no gene assigned.
- IMP [periplasm] + H2O [periplasm] ⇌ 5-Formamido-1-(5-phospho-D-ribosyl)imidazole-4-carboxamide [cytosol]. IMP cyclohydrolase (EC 2.1.2.3, 3.5.4.10), no gene assigned.
- N1-(5-Phospho-D-ribosyl)glycinamide [cytosol] + 10-Formyltetrahydrofolate [cytosol] ⇌ 5,6,7,8-Tetrahydrofolate [cytosol] + H+ [periplasm] + N2-Formyl-N1-(5-phospho-D-ribosyl)glycinamide [cytosol]. phosphoribosylglycinamide formyltransferase (EC 2.1.2.2), no gene assigned.
- H2O [periplasm] + ATP [cytosol] + N2-Formyl-N1-(5-phospho-D-ribosyl)glycinamide [cytosol] + gln-L [periplasm] → glu-L [periplasm] + H+ [periplasm] + Phosphate [periplasm] + ADP [cytosol] + 2-(Formamido)-N1-(5-phospho-D-ribosyl)acetamidine [cytosol]. phosphoribosylformylglycinamidine synthase (EC 6.3.5.3), no gene assigned.
- ATP [cytosol] + 2-(Formamido)-N1-(5-phospho-D-ribosyl)acetamidine [cytosol] → 5-amino-1-(5-phospho-D-ribosyl)imidazole [cytosol] + 2 H+ [periplasm] + Phosphate [periplasm] + ADP [cytosol]. phosphoribosylaminoimidazole synthase (EC 6.3.3.1), no gene assigned.
- 5-amino-1-(5-phospho-D-ribosyl)imidazole [cytosol] + ATP [cytosol] + Bicarbonate [cytosol] → H+ [periplasm] + Phosphate [periplasm] + ADP [cytosol] + 5-phosphoribosyl-5-carboxyaminoimidazole [cytosol]. phosphoribosylaminoimidazole carboxylase (EC 6.3.4.18), no gene assigned.
- 5-amino-1-(5-phospho-D-ribosyl)imidazole-4-carboxylate ⇌ 5-phosphoribosyl-5-carboxyaminoimidazole in the cytosol. phosphoribosylaminoimidazole carboxylase (mutase rxn) (EC 5.4.99.18), no gene assigned.
- N6-(1,2-Dicarboxyethyl)-AMP [cytosol] ⇌ AMP [periplasm] + Fumarate [periplasm]. adenylsuccinate lyase (EC 4.3.2.2), no gene assigned.
- Carbamoyl phosphate [cytosol] + asp-L [periplasm] → N-Carbamoyl-L-aspartate [cytosol] + H+ [periplasm] + Phosphate [periplasm]. aspartate carbamoyltransferase (EC 2.1.3.2), no gene assigned.
- dhor-S [cytosol] + H2O [periplasm] ⇌ N-Carbamoyl-L-aspartate [cytosol] + H+ [periplasm]. dihydroorotase (EC 3.5.2.3), no gene assigned.
- gln-L [periplasm] + H2O [periplasm] + ATP [cytosol] + UTP [cytosol] → glu-L [periplasm] + 2 H+ [periplasm] + Phosphate [periplasm] + ADP [cytosol] + CTP [cytosol]. CTP synthase (glutamine) (EC 6.3.4.2), no gene assigned.
- Ubiquinone-8 [cytosol] + dhor-S [cytosol] → Ubiquinol-8 [cytosol] + Orotate [periplasm]. dihydoorotic acid dehydrogenase (quinone8), no gene assigned.
- Orotidine 5'-phosphate [cytosol] + Diphosphate [cytosol] ⇌ 5-Phospho-alpha-D-ribose 1-diphosphate [cytosol] + Orotate [periplasm]. orotate phosphoribosyltransferase (EC 2.4.2.10), no gene assigned.
- gln-L [periplasm] + H2O [periplasm] + 5-Phospho-alpha-D-ribose 1-diphosphate [cytosol] → 5-Phospho-beta-D-ribosylamine [cytosol] + glu-L [periplasm] + Diphosphate [cytosol]. glutamine phosphoribosyldiphosphate amidotransferase (EC 2.4.2.14), no gene assigned.
- Glycine [periplasm] + 5-Phospho-beta-D-ribosylamine [cytosol] + ATP [cytosol] ⇌ N1-(5-Phospho-D-ribosyl)glycinamide [cytosol] + H+ [periplasm] + ADP [cytosol] + Phosphate [periplasm]. phosphoribosylglycinamide synthase (EC 6.3.4.13), no gene assigned.
- N1-(5-Phospho-D-ribosyl)glycinamide [cytosol] + Formate [periplasm] + ATP [cytosol] → H+ [periplasm] + ADP [cytosol] + Phosphate [periplasm] + N2-Formyl-N1-(5-phospho-D-ribosyl)glycinamide [cytosol]. GAR transformylase-T (EC 2.1.2, 2.1.2.-), no gene assigned.
- Menaquinone 8 [cytosol] + dhor-S [cytosol] → Orotate [periplasm] + Menaquinol 8 [cytosol]. dihydroorotic acid (menaquinone-8), no gene assigned.
- Orotidine 5'-phosphate [cytosol] + H+ [periplasm] → UMP [periplasm] + CO2 [periplasm]. orotidine-5'-phosphate decarboxylase (EC 4.1.1.23), no gene assigned.
- IMP [periplasm] + GTP [periplasm] + asp-L [periplasm] → N6-(1,2-Dicarboxyethyl)-AMP [cytosol] + 2 H+ [periplasm] + Phosphate [periplasm] + GDP [periplasm]. adenylosuccinate synthase (EC 6.3.4.4), no gene assigned.
- NADPH [cytosol] + 2 H+ [periplasm] + GMP [periplasm] → IMP [periplasm] + Ammonium [periplasm] + NADP+ [cytosol]. GMP reductase (EC 1.7.1.7), no gene assigned.
- IMP [periplasm] + H2O [periplasm] + NAD+ [cytosol] → H+ [periplasm] + NADH [cytosol] + Xanthosine 5'-phosphate [periplasm]. IMP dehydrogenase (EC 1.1.1.205), no gene assigned.
- gln-L [periplasm] + Xanthosine 5'-phosphate [periplasm] + H2O [periplasm] + ATP [cytosol] → glu-L [periplasm] + 2 H+ [periplasm] + GMP [periplasm] + AMP [periplasm] + Diphosphate [cytosol]. GMP synthase (EC 6.3.5.2), no gene assigned.